Phosphonate and phosphinate metabolism in Lactiplantibacillus plantarum
Subsystem of Lactobacillus plantarum strain RI-203 (Tjmoutinho/Lactobacillus), a genome-scale metabolic model of Lactiplantibacillus plantarum. It holds 3 reactions and 3 genes.
The model file names no subsystems; reactions are grouped by the subsystem or pathway that their identifiers have in BiGG, VMH, KEGG or MetaCyc, so a group may be only a fragment of its pathway.

1. CTP:ethanolamine-phosphate cytidylyltransferase, EC 2.7.7.14
   CTP + Ciliatine <-> PPi + H+ + CMPciliatine  (cytosol)
   Genes: 1590_._623_._peg_._2784

2. (2-Aminoethyl)phosphonate:pyruvate aminotransferase, EC 2.6.1.37
   Pyruvate + Ciliatine <-> L-Alanine + Phosphonoacetaldehyde  (cytosol)
   Genes: 1590_._623_._peg_._87

3. 2-Phosphonoacetaldehyde phosphonohydrolase, EC 3.11.1.1
   H2O + Phosphonoacetaldehyde -> Phosphate + H+ + Acetaldehyde  (cytosol)
   Genes: 1590_._623_._peg_._88